One subsystem of Path2Models BMID000000140934, a genome-scale metabolic model of Robiginitalea biformata (strain ATCC BAA-864 / HTCC2501 / KCTC 12146): 11 reactions and 9 genes.
The model assigns no subsystems; reactions are grouped by the KEGG pathway of their KEGG reaction, so a group may be only a fragment of its pathway. Arrows are two-way because the pipeline did not curate directions.

reaction | equation | compartment | EC | gene rule | PMID
ATP:D-tagatose-6-phosphate 1-phosphotransferase | H(+) + D-tagatose 1,6-bisphosphate + ADP ⇌ ATP + D-tagatofuranose 6-phosphate(2-) | intracellular | 2.7.1.11, 2.7.1.144, 2.7.1.145, 2.7.1.56 | RB2501_13019 or RB2501_13234 | -
CTP:D-Tagatose 6-phosphate 1-phosphotransferase | 2 H(+) + D-tagatose 1,6-bisphosphate + CDP ⇌ CTP(3-) + D-tagatofuranose 6-phosphate(2-) | intracellular | 2.7.1.11 | RB2501_13019 or RB2501_13234 | -
UTP:D-Tagatose 6-phosphate 1-phosphotransferase | 2 H(+) + D-tagatose 1,6-bisphosphate + UDP ⇌ UTP (3-) + D-tagatofuranose 6-phosphate(2-) | intracellular | 2.7.1.11 | RB2501_13019 or RB2501_13234 | -
ITP:D-Tagatose 6-phosphate 1-phosphotransferase | 2 H(+) + D-tagatose 1,6-bisphosphate + IDP ⇌ ITP(3-) + D-tagatofuranose 6-phosphate(2-) | intracellular | 2.7.1.11 | RB2501_13019 or RB2501_13234 | -
UTP:alpha-D-glucose-1-phosphate uridylyltransferase | H(+) + diphosphate(3-) + UDP-D-glucose(2-) ⇌ H(+) + UTP (3-) + alpha-D-glucose 1-phosphate(2-) | intracellular | 2.7.7.9 | MetaCyc_GH7G_693_MONOMER | -
UDP-glucose:alpha-D-galactose-1-phosphate uridylyltransferase | alpha-D-galactose 1-phosphate(2-) + UDP-D-glucose(2-) ⇌ alpha-D-glucose 1-phosphate(2-) + UDP-alpha-D-galactose | intracellular | 2.7.7.12 | - | -
alpha-D-Glucose 1-phosphate 1,6-phosphomutase | alpha-D-glucose 6-phosphate(2-) ⇌ alpha-D-glucose 1-phosphate(2-) | intracellular | 5.4.2.10, 5.4.2.2, 5.4.2.5, 5.4.2.6, 5.4.2.8 | MetaCyc_GH7G_2270_MONOMER or MetaCyc_GH7G_2663_MONOMER | -
UDP-glucose 4-epimerase | UDP-D-glucose(2-) ⇌ UDP-alpha-D-galactose | intracellular | 5.1.3.2 | RB2501_03910 or MetaCyc_GH7G_123_MONOMER | -
sucrose glucohydrolase | sucrose + H2O ⇌ beta-D-fructofuranose + D-glucopyranose | intracellular | 3.2.1.10, 3.2.1.20, 3.2.1.26, 3.2.1.48 | RB2501_12687 | -
ATP:alpha-D-glucose 6-phosphotransferase | H(+) + alpha-D-glucose 6-phosphate(2-) + ADP ⇌ ATP + alpha-D-glucose | intracellular | 2.7.1.1, 2.7.1.2 | RB2501_10397 | -
alpha-D-Glucose 6-phosphate phosphohydrolase | H2O + alpha-D-glucose 6-phosphate(2-) ⇌ phosphate + alpha-D-glucose | intracellular | 3.1.3.9 | RB2501_10397 | -

Subsystem: Galactose metabolism